RA8 (SystemsBioinformatics/pub-data): L-glutamate degradation V (via hydroxyglutarate)
Organism: Pseudomonas putida KT2440
5 reactions and 7 genes.

- NAD+ + (S)-3-hydroxybutanoyl-CoA ⇌ acetoacetyl-CoA + NADH + H+ in the system. (S)-3-hydroxybutyryl-CoA dehydrogenase;hydroxybutyryl-coA dehydrogenase;(S)-3-hydroxybutanoyl-CoA dehydrogeanse (EC 1.1.1.35), encoded by PP_3755.
- 2 acetyl-CoA ⇌ acetoacetyl-CoA + CoA in the system. acetyl-CoA acetyltransferase;acetyl-CoA C-acetyltransferase;acetoacetyl-CoA beta-ketothiolase;acetoacetyl-CoA thiolase (EC 2.3.1.9), encoded by PP_2215 or PP_3754 or PP_4636.
- (S)-3-hydroxybutanoyl-CoA ⇌ crotonyl-CoA + H2O in the system. (S)-3-hydroxybutanoyl-CoA hydro-lyase (crotonoyl-CoA-forming);3-hydroxybutyryl-CoA dehydratase;crotonase;(S)-3-hydroxybutanoyl-CoA hydratase;crotonyl-CoA hydratase (EC 4.2.1.150), encoded by PP_3732.
- crotonyl-CoA + ETF-Reduced → butanoyl-CoA + ETF-Oxidized + H+ in the system. butyryl-CoA dehydrogenase;butanoyl-CoA dehydrogenase (EC 1.3.8.1), encoded by PP_3725. PMID 13130521, 13319294, 13130522, 7601336.
- NAD+ + (R)-2-hydroxyglutarate ⇌ 2-oxoglutarate + NADH + H+ in the system. 2-oxoglutarate reductase;2-oxoglutarate reductase ((R)-2-hydroxyglutarate-forming) (EC 1.1.1.399), encoded by PP_5155.

Genes: PP_3755, PP_2215, PP_3754, PP_4636, PP_3732, PP_3725, PP_5155